inosine-5'-phosphate biosynthesis I in Limosilactobacillus vaginalis DSM 5837 = ATCC 49540
Subsystem of Generated by homology with MetaCyc database (JunGeng/Microbiota-D3), a genome-scale metabolic model of Limosilactobacillus vaginalis DSM 5837 = ATCC 49540. It holds 3 reactions and 3 genes.

1. N5-carboxyaminoimidazole ribonucleotide mutase, EC 5.4.99.18
   N5-carboxyaminoimidazole ribonucleotide => 5-amino-1-(5-phospho-D-ribosyl)imidazole-4-carboxylate  (system)
   Genes: purE [WP_003716199.1]
   Evidence: PMID 8117684
   Rhea 13194; KEGG R07405

2. phosphoribosylaminoimidazole-succinocarboxamide synthase;phosphoribosylamidoimidazole-succinocarboxamide synthetase, EC 6.3.2.6
   ATP + L-aspartate + 5-amino-1-(5-phospho-D-ribosyl)imidazole-4-carboxylate => ADP + 5'-phosphoribosyl-4-(N-succinocarboxamide)-5-aminoimidazole + H+ + phosphate  (system)
   Genes: purC [WP_003716191.1]
   Rhea 22628; KEGG R04591

3. adenylosuccinate lyase;SAICAR lyase;5'-phosphoribosyl-4-(N-succinocarboxamide)-5-aminoimidazole lyase, EC 4.3.2.2
   5'-phosphoribosyl-4-(N-succinocarboxamide)-5-aminoimidazole <=> 5-amino-1-(5-phospho-D-ribosyl)imidazole-4-carboxamide + fumarate  (system)
   Genes: WP_003717958.1
   Rhea 23923; KEGG R04559